Microbial metabolism in diverse environments - Tepidimonas sp. HKU77
KEGG pathway tek01120
Organism: Tepidimonas sp. HKU77 (Prokaryotes > Bacteria > Betaproteobacteria > Tepidimonas)
The steps and any description are KEGG's general ones. This genome's genes are matched to them by orthology.
Only part of this genome's gene assignments is listed here.
Class: Pathway map

Reactions:
* Acetyl-CoA <=> Malonyl-CoA. ATP + Acetyl-CoA + HCO3- <=> ADP + Orthophosphate + Malonyl-CoA (R00742, EC 6.4.1.2). Catalysed by acetyl-CoA carboxylase, biotin carboxylase subunit: accC (ACPP3B_03120); acetyl-CoA carboxylase carboxyl transferase subunit beta: accD (ACPP3B_08785).
* (R)-Methylmalonyl-CoA <=> Succinyl-CoA (R00833, EC 5.4.99.2). Catalysed by methylmalonyl-CoA mutase: scpA (ACPP3B_12795).
* Succinate <=> Succinyl-CoA. ATP + Succinate + CoA <=> ADP + Orthophosphate + Succinyl-CoA (R00405, EC 6.2.1.5). Catalysed by succinyl-CoA synthetase alpha subunit: sucD (ACPP3B_07885); succinyl-CoA synthetase beta subunit: sucC (ACPP3B_07890).
* 2-Oxoglutarate <=> Isocitrate. Isocitrate + NADP+ <=> 2-Oxoglutarate + CO2 + NADPH + H+ (R00267, EC 1.1.1.42). Catalysed by isocitrate dehydrogenase: icd (ACPP3B_01600).
* Isocitrate <=> cis-Aconitate. Isocitrate <=> cis-Aconitate + H2O (R01900, EC 4.2.1.3). Catalysed by aconitate hydratase 2 / 2-methylisocitrate dehydratase: acnB (ACPP3B_08885).
* cis-Aconitate <=> Citrate. Citrate <=> cis-Aconitate + H2O (R01325, EC 4.2.1.3). Catalysed by aconitate hydratase 2 / 2-methylisocitrate dehydratase: acnB.
* Isocitrate <=> Oxalosuccinate. Isocitrate + NADP+ <=> Oxalosuccinate + NADPH + H+ (R01899, EC 1.1.1.42). Catalysed by isocitrate dehydrogenase: icd.
* Oxalosuccinate <=> 2-Oxoglutarate. Oxalosuccinate <=> 2-Oxoglutarate + CO2 (R00268, EC 1.1.1.42). Catalysed by isocitrate dehydrogenase: icd.
* 3-Oxoadipyl-CoA <=> Succinyl-CoA. Succinyl-CoA + Acetyl-CoA <=> CoA + 3-Oxoadipyl-CoA (R00829, EC 2.3.1.174). Catalysed by 3-oxoadipyl-CoA thiolase: pcaF (ACPP3B_06160).
* 4-Phospho-L-aspartate <=> L-Aspartate 4-semialdehyde. L-Aspartate 4-semialdehyde + Orthophosphate + NADP+ <=> 4-Phospho-L-aspartate + NADPH + H+ (R02291, EC 1.2.1.11). Catalysed by aspartate-semialdehyde dehydrogenase: asd (ACPP3B_08815).
* (Z)-But-2-ene-1,2,3-tricarboxylate <=> (2S,3R)-3-Hydroxybutane-1,2,3-tricarboxylate. (2S,3R)-3-Hydroxybutane-1,2,3-tricarboxylate <=> (Z)-But-2-ene-1,2,3-tricarboxylate + H2O (R04425, EC 4.2.1.99). Catalysed by aconitate hydratase 2 / 2-methylisocitrate dehydratase: acnB.
* Pyruvate <=> Phosphoenolpyruvate. ATP + Pyruvate <=> ADP + Phosphoenolpyruvate (R00200, EC 2.7.1.40). Catalysed by pyruvate kinase: pyk (ACPP3B_05830).
* Pyruvate <=> Acetyl-CoA. Pyruvate + CoA + NAD+ <=> Acetyl-CoA + CO2 + NADH + H+ (R00209, EC 1.2.1.104). Catalysed by dihydrolipoyl dehydrogenase: lpdA (ACPP3B_12960).
* 2-Oxoglutarate <=> Succinyl-CoA. 2-Oxoglutarate + CoA + NAD+ <=> Succinyl-CoA + CO2 + NADH + H+ (R08549, EC 1.2.1.105). Catalysed by dihydrolipoyl dehydrogenase: lpdA.
* L-Glutamate <=> L-Glutamyl-tRNA(Glu). tRNA(Glu) + L-Glutamate + ATP <=> L-Glutamyl-tRNA(Glu) + Diphosphate + AMP (R05578, EC 6.1.1.17). Catalysed by glutamyl-tRNA synthetase: gltX (ACPP3B_10605).
* L-Glutamyl-tRNA(Glu) <=> (S)-4-Amino-5-oxopentanoate. L-Glutamyl-tRNA(Glu) + NADPH + H+ <=> (S)-4-Amino-5-oxopentanoate + tRNA(Glu) + NADP+ (R04109, EC 1.2.1.70). Catalysed by glutamyl-tRNA reductase: hemA (ACPP3B_08230).
* Isocitrate <=> Glyoxylate. Isocitrate <=> Succinate + Glyoxylate (R00479, EC 4.1.3.1). Catalysed by isocitrate/methylisocitrate lyase: aceA (ACPP3B_10120).
* 2-Phospho-D-glycerate <=> 3-Phospho-D-glycerate (R01518, EC 5.4.2.11). Catalysed by 2,3-bisphosphoglycerate-dependent phosphoglycerate mutase: gpmA (ACPP3B_10070).
* 4-Maleylacetoacetate <=> 4-Fumarylacetoacetate (R03181, EC 5.2.1.2). Catalysed by maleylacetoacetate isomerase: maiA (ACPP3B_13805).
* 2,3,4,5-Tetrahydrodipicolinate <=> (2S,4S)-4-Hydroxy-2,3,4,5-tetrahydrodipicolinate. 2,3,4,5-Tetrahydrodipicolinate + NAD+ + H2O <=> (2S,4S)-4-Hydroxy-2,3,4,5-tetrahydrodipicolinate + NADH + H+ (R04198, EC 1.17.1.8). Catalysed by 4-hydroxy-tetrahydrodipicolinate reductase: dapB (ACPP3B_05560).
* 2,3,4,5-Tetrahydrodipicolinate <=> (2S,4S)-4-Hydroxy-2,3,4,5-tetrahydrodipicolinate. 2,3,4,5-Tetrahydrodipicolinate + NADP+ + H2O <=> (2S,4S)-4-Hydroxy-2,3,4,5-tetrahydrodipicolinate + NADPH + H+ (R04199, EC 1.17.1.8). Catalysed by 4-hydroxy-tetrahydrodipicolinate reductase: dapB.
* 2,3,4,5-Tetrahydrodipicolinate <=> N-Succinyl-2-L-amino-6-oxoheptanedioate. Succinyl-CoA + 2,3,4,5-Tetrahydrodipicolinate + H2O <=> CoA + N-Succinyl-2-L-amino-6-oxoheptanedioate (R04365, EC 2.3.1.117). Catalysed by 2,3,4,5-tetrahydropyridine-2,6-dicarboxylate N-succinyltransferase: dapD (ACPP3B_13845).
